formaldehyde oxidation I in an organism or community that the file does not name
Subsystem of CG (cumbof/muODE), a genome-scale metabolic model of an organism or community that the file does not name. It holds 8 reactions and 4 genes.

1. D-glucose-6-phosphate aldose-ketose-isomerase, EC 5.3.1.9
   D-glucose-6-phosphate <-> D-fructose-6-phosphate  (cytosol)
   Genes: CP102272_1_1750 or CP102272_1_242

2. beta-D-Glucose 6-phosphate ketol-isomerase, EC 5.3.1.9
   beta-D-Glucose 6-phosphate <-> D-fructose-6-phosphate  (cytosol)
   Genes: CP102272_1_1750 or CP102272_1_242

3. D-glucose-6-phosphate:NADP+ 1-oxidoreductase, EC 1.1.1.49
   NADP + D-glucose-6-phosphate <-> H+ + NADPH + 6-phospho-D-glucono-1-5-lactone  (cytosol)
   Genes: CP102272_1_5196

4. beta-D-Glucose-6-phosphate:NADP+ 1-oxoreductase, EC 1.1.1.49
   NADP + beta-D-Glucose 6-phosphate <-> H+ + NADPH + 6-phospho-D-glucono-1-5-lactone  (cytosol)
   Genes: CP102272_1_5196

5. D-glucose-6-phosphate:NADP+ 1-oxidoreductase, EC 1.1.1.49
   NADP + 6-O-phosphonato-alpha-D-glucopyranose <-> H+ + NADPH + 6-phospho-D-glucono-1-5-lactone  (cytosol)
   Genes: CP102272_1_5196

6. alpha-D-Glucose 6-phosphate ketol-isomerase, EC 5.3.1.9
   D-glucose-6-phosphate <-> beta-D-Glucose 6-phosphate  (cytosol)
   Genes: CP102272_1_1750 or CP102272_1_242

7. rxn11040, EC 1.1.1.44
   NAD + 6-Phospho-D-gluconate -> CO2 + NADH + D-Ribulose5-phosphate  (cytosol)
   Genes: CP102272_1_5195

8. alpha-D-Glucose 6-phosphate ketol-isomerase, EC 5.3.1.9
   6-O-phosphonato-alpha-D-glucopyranose <-> 6-O-phosphonato-beta-D-fructofuranose  (cytosol)
   Genes: CP102272_1_1750 or CP102272_1_242

Genes: CP102272_1_1750, CP102272_1_242, CP102272_1_5196, CP102272_1_5195